pyruvate fermentation to butanol I in an organism or community that the file does not name
Subsystem of Generated by homology with MetaCyc database (JunGeng/Microbiota-D3), a genome-scale metabolic model of an organism or community that the file does not name. It holds 4 reactions and 5 genes.

1. butanol dehydrogenase;butyraldehyde reductase
   butan-1-ol + NAD+ <-> butan-1-al + NADH + H+  (system)
   Genes: WP_004845360.1 or WP_004847487.1 or WP_009242276.1

2. butanal reductase;butanal reducatase;butanol dehydrogenase, EC 1.1.1.2
   butan-1-ol + NADP+ <-> butan-1-al + NADPH + H+  (system)
   Genes: WP_009242185.1

3. butanal dehydrogenase, EC 1.2.1.57
   butan-1-al + CoA + NAD(P)+ <-> butanoyl-CoA + NADH-P-OR-NOP + H+  (system)
   Genes: WP_004847487.1

4. pyruvate synthase;pyruvate:ferredoxin oxidoreductase;pyruvate ferredoxin oxidoreductase;pyruvate-ferredoxin oxidoreductase, EC 1.2.7.1
   CoA + 2 Oxidized-ferredoxins + pyruvate <-> acetyl-CoA + CO2 + H+ + 2 Reduced-ferredoxins  (system)
   Genes: WP_004845873.1